Unassigned in Staphylococcus aureus M1463
Subsystem of AGORA2 Staphylococcus aureus M1463, a genome-scale metabolic model of Staphylococcus aureus M1463, version 2.01. It holds 5 reactions and 4 genes.

- ATP + proton + Propionate → Propinol adenylate + Diphosphate in the cytosol. Propanoate:CoA ligase (AMP-forming) irreversible, encoded by U9A_RS11340.
- Propinol adenylate + Coenzyme A ⇌ AMP + proton + Propanoyl-CoA in the cytosol. Propinol Adenylate:Coa Ligase (AMP-Forming) Ec:6.2.1.17 Ec:6.2.1.1, encoded by U9A_RS11340.
- ATP + D-glycerate → 3-Phospho-D-glycerate + ADP + proton in the cytosol. ATP:(R)-Glycerate 3-Phosphotransferase Ec:2.7.1.31, encoded by U9A_RS06705 or U9A_RS15150.
- Isocitrate + Nicotinamide adenine dinucleotide phosphate ⇌ oxalatosuccinate(3-) + proton + Nicotinamide adenine dinucleotide phosphate - reduced in the cytosol. Isocitrate:NADP+ Oxidoreductase (Decarboxylating) Ec:1.1.1.42, encoded by U9A_RS11155.
- oxalatosuccinate(3-) + proton → 2-Oxoglutarate + Carbon dioxide in the cytosol. Oxalosuccinate:NADP+ Oxidoreductase (Decarboxylating) Ec:1.1.1.42, encoded by U9A_RS11155.